One subsystem of GCA_002925905.1 (dienerlab/2026_strain_course), a genome-scale metabolic model of an organism or community that the file does not name: 8 reactions and 11 genes.

1. L-Asparagine amidohydrolase, EC 3.5.1.38, 3.5.1.1
   H2O + L-Asparagine -> NH3 + L-Aspartate  (cytosol)
   Genes: PRDB01000002_1_582 or PRDB01000024_1_55
   KEGG R00485; MetaNetX MNXR96056

2. L-Aspartate ammonia-lyase, EC 4.3.1.1
   L-Aspartate -> NH3 + Fumarate  (cytosol)
   Genes: PRDB01000002_1_582 or PRDB01000001_1_619 or PRDB01000006_1_94 or PRDB01000024_1_55
   KEGG R00490; MetaNetX MNXR96099

3. D-Glutamine amidohydrolase, EC 3.5.1.38, 3.5.1.1
   H2O + D-Glutamine -> NH3 + D-Glutamate  (cytosol)
   Genes: PRDB01000002_1_582 or PRDB01000024_1_55
   KEGG R01579; MetaNetX MNXR107063

4. glutamine synthetase, putative, EC 6.3.1.2
   NH3 + ATP + Undecaprenyl-diphospho-N-acetylmuramoyl-(N-acetylglucosamine)-L-alanyl-D-glutamyl-L-lysyl-D-alanyl-D-alanine -> Phosphate + H+ + ADP + Undecaprenyl-diphospho-N-acetylmuramoyl-(N-acetylglucosamine)-L-alanyl-D-glutaminyl-L-lysyl-D-alanyl-D-alanine  (cytosol)
   Genes: PRDB01000001_1_277

5. glutamine synthetase, putative, EC 6.3.1.2
   NH3 + ATP + Undecaprenyl-diphospho-N-acetylmuramoyl--N-acetylglucosamine-L-ala-D-glu-meso-2-6-diaminopimeloyl-D-ala-D-ala -> Phosphate + H+ + ADP + Undecaprenyl-diphospho-N-acetylmuramoyl-(N-acetylglucosamine)-L-alanyl-D-glutaminyl-meso-2,6-diaminopimeloyl-D-alanyl-D-alanine  (cytosol)
   Genes: PRDB01000001_1_277

6. L-Glutamate:NADP+ oxidoreductase (deaminating), EC 1.4.1.3, 1.4.1.4
   H2O + NADP + L-Glutamate <-> H+ + NH3 + NADPH + 2-Oxoglutarate  (cytosol)
   Genes: ((PRDB01000002_1_279 or PRDB01000004_1_260 or PRDB01000014_1_141) and PRDB01000004_1_259) or PRDB01000007_1_24 or PRDB01000024_1_7
   KEGG R00248; MetaNetX MNXR100086

7. L-Glutamate:ammonia ligase (ADP-forming), EC 6.3.1.2
   NH3 + ATP + L-Glutamate -> Phosphate + H+ + ADP + L-Glutamine  (cytosol)
   Genes: PRDB01000001_1_277
   KEGG R00253; MetaNetX MNXR100024

8. L-Glutamine amidohydrolase, EC 3.5.1.38, 3.5.1.1
   H2O + L-Glutamine -> NH3 + L-Glutamate  (cytosol)
   Genes: PRDB01000002_1_582 or PRDB01000024_1_55
   KEGG R00256; MetaNetX MNXR100030

Subsystem: ammonia assimilation cycle III